SRR9220588.asm1 (Gibbons-Lab/2021_microbiome_course_data): Transport, Inner Membrane (part 1 of 3)
Organism: an organism or community that the file does not name
405 reactions and 329 genes.
The model file names no subsystems; reactions are grouped by the subsystem or pathway that their identifiers have in BiGG, VMH, KEGG or MetaCyc, so a group may be only a fragment of its pathway.

1. 1,2 diacylglycerol transport via flipping (periplasm to cytoplasm, n-C14:0) (12DGR140tipp)
   1,2-Diacyl-sn-glycerol (ditetradecanoyl, n-C14:0) [periplasm] → 1,2-Diacyl-sn-glycerol (ditetradecanoyl, n-C14:0) [cytosol]

2. 1,2 diacylglycerol transport via flipping (periplasm to cytoplasm, n-C16:0) (12DGR160tipp)
   1,2-Diacyl-sn-glycerol (dihexadecanoyl, n-C16:0) [periplasm] → 1,2-Diacyl-sn-glycerol (dihexadecanoyl, n-C16:0) [cytosol]

3. 1,2 diacylglycerol transport via flipping (periplasm to cytoplasm, n-C18:0) (12DGR180tipp)
   1,2-Diacyl-sn-glycerol (dioctadecanoyl, n-C18:0) [periplasm] → 1,2-Diacyl-sn-glycerol (dioctadecanoyl, n-C18:0) [cytosol]

4. 1,2 diacylglycerol transport via flipping (periplasm to cytoplasm, n-C18:1) (12DGR181tipp)
   1,2-Diacyl-sn-glycerol (dioctadec-11-enoyl, n-C18:1) [periplasm] → 1,2-Diacyl-sn-glycerol (dioctadec-11-enoyl, n-C18:1) [cytosol]

5. (R)-Propane-1,2-diol facilitated transport (periplasm) (12PPDRtpp)
   (R)-Propane-1,2-diol [periplasm] ⇌ (R)-Propane-1,2-diol [cytosol]
   Genes: k141_74_29

6. (S)-Propane-1,2-diol facilitated transport (periplasm) (12PPDStpp)
   (S)-Propane-1,2-diol [periplasm] ⇌ (S)-Propane-1,2-diol [cytosol]
   Genes: k141_74_29

7. 1,4-alpha-D-glucan transport via ABC system (periplasm) (14GLUCANabcpp)
   1,4-alpha-D-glucan [periplasm] + ATP [cytosol] + H2O [cytosol] → 1,4-alpha-D-glucan [cytosol] + ADP [cytosol] + H+ [cytosol] + Phosphate [cytosol]
   Genes: k141_213_10 and k141_213_11 and k141_213_8 and k141_213_9

8. 2,3-diaminopropionate transport in via proton symport (23DAPPAt2pp)
   2,3-diaminopropionate [periplasm] + H+ [periplasm] → 2,3-diaminopropionate [cytosol] + H+ [cytosol]

9. 2 5 diketo D gluconate transport via proton symport  reversible  periplasm (25DKGLCNt2rpp)
   2,5-diketo-D-gluconate [periplasm] + H+ [periplasm] → 2,5-diketo-D-gluconate [cytosol] + H+ [cytosol]

10. 2-Acyl-sn-glycero-3-phosphatidate (n-C12:0) transporter via facilitated diffusion (periplasm) (2AGPA120tipp)
   2-dodecanoyl-sn-glycerol 3-phosphate [periplasm] → 2-dodecanoyl-sn-glycerol 3-phosphate [cytosol]
   Genes: k141_262_38

11. 2-Acyl-sn-glycero-3-phosphatidate (n-C14:1) transporter via facilitated diffusion (periplasm) (2AGPA141tipp)
   2-tetradec-7-enoyl-sn-glycerol 3-phosphate [periplasm] → 2-tetradec-7-enoyl-sn-glycerol 3-phosphate [cytosol]
   Genes: k141_262_38

12. 2-Acyl-sn-glycero-3-phosphatidate (n-C16:1) transporter via facilitated diffusion (periplasm) (2AGPA161tipp)
   2-hexadec-9-enoyl-sn-glycerol 3-phosphate [periplasm] → 2-hexadec-9-enoyl-sn-glycerol 3-phosphate [cytosol]
   Genes: k141_262_38

13. 2-Acyl-sn-glycero-3-phosphoethanolamine (n-C12:0) transporter via facilitated diffusion (periplasm) (2AGPE120tipp)
   2-Acyl-sn-glycero-3-phosphoethanolamine (n-C12:0) [periplasm] → 2-Acyl-sn-glycero-3-phosphoethanolamine (n-C12:0) [cytosol]
   Genes: k141_262_38

14. 2-Acyl-sn-glycero-3-phosphoethanolamine (n-C14:0) transporter via facilitated diffusion (periplasm) (2AGPE140tipp)
   2-Acyl-sn-glycero-3-phosphoethanolamine (n-C14:0) [periplasm] → 2-Acyl-sn-glycero-3-phosphoethanolamine (n-C14:0) [cytosol]
   Genes: k141_262_38

15. 2-Acyl-sn-glycero-3-phosphoethanolamine (n-C14:1) transporter via facilitated diffusion (periplasm) (2AGPE141tipp)
   2-Acyl-sn-glycero-3-phosphoethanolamine (n-C14:1) [periplasm] → 2-Acyl-sn-glycero-3-phosphoethanolamine (n-C14:1) [cytosol]
   Genes: k141_262_38

16. 2-Acyl-sn-glycero-3-phosphoethanolamine (n-C16:0) transporter via facilitated diffusion (periplasm) (2AGPE160tipp)
   2-Acyl-sn-glycero-3-phosphoethanolamine (n-C16:0) [periplasm] → 2-Acyl-sn-glycero-3-phosphoethanolamine (n-C16:0) [cytosol]
   Genes: k141_262_38

17. 2-Acyl-sn-glycero-3-phosphoethanolamine (n-C16:1) transporter via facilitated diffusion (periplasm) (2AGPE161tipp)
   2-Acyl-sn-glycero-3-phosphoethanolamine (n-C16:1) [periplasm] → 2-Acyl-sn-glycero-3-phosphoethanolamine (n-C16:1) [cytosol]
   Genes: k141_262_38

18. 2-Acyl-sn-glycero-3-phosphoethanolamine (n-C18:0) transporter via facilitated diffusion (periplasm) (2AGPE180tipp)
   2-Acyl-sn-glycero-3-phosphoethanolamine (n-C18:0) [periplasm] → 2-Acyl-sn-glycero-3-phosphoethanolamine (n-C18:0) [cytosol]
   Genes: k141_262_38

19. 2-Acyl-sn-glycero-3-phosphoethanolamine (n-C18:1) transporter via facilitated diffusion (periplasm) (2AGPE181tipp)
   2-Acyl-sn-glycero-3-phosphoethanolamine (n-C18:1) [periplasm] → 2-Acyl-sn-glycero-3-phosphoethanolamine (n-C18:1) [cytosol]
   Genes: k141_262_38

20. 2-Acyl-sn-glycero-3-phosphoglycerol (n-C12:0) transporter via facilitated diffusion (periplasm) (2AGPG120tipp)
   2-Acyl-sn-glycero-3-phosphoglycerol (n-C12:0) [periplasm] → 2-Acyl-sn-glycero-3-phosphoglycerol (n-C12:0) [cytosol]
   Genes: k141_262_38

21. 2-Acyl-sn-glycero-3-phosphoglycerol (n-C14:0) transporter via facilitated diffusion (periplasm) (2AGPG140tipp)
   2-Acyl-sn-glycero-3-phosphoglycerol (n-C14:0) [periplasm] → 2-Acyl-sn-glycero-3-phosphoglycerol (n-C14:0) [cytosol]
   Genes: k141_262_38

22. 2-Acyl-sn-glycero-3-phosphoglycerol (n-C14:1) transporter via facilitated diffusion (periplasm) (2AGPG141tipp)
   2-Acyl-sn-glycero-3-phosphoglycerol (n-C14:1) [periplasm] → 2-Acyl-sn-glycero-3-phosphoglycerol (n-C14:1) [cytosol]
   Genes: k141_262_38

23. 2-Acyl-sn-glycero-3-phosphoglycerol (n-C16:0) transporter via facilitated diffusion (periplasm) (2AGPG160tipp)
   2-Acyl-sn-glycero-3-phosphoglycerol (n-C16:0) [periplasm] → 2-Acyl-sn-glycero-3-phosphoglycerol (n-C16:0) [cytosol]
   Genes: k141_262_38

24. 2-Acyl-sn-glycero-3-phosphoglycerol (n-C16:1) transporter via facilitated diffusion (periplasm) (2AGPG161tipp)
   2-Acyl-sn-glycero-3-phosphoglycerol (n-C16:1) [periplasm] → 2-Acyl-sn-glycero-3-phosphoglycerol (n-C16:1) [cytosol]
   Genes: k141_262_38

25. 2-Acyl-sn-glycero-3-phosphoglycerol (n-C18:0) transporter via facilitated diffusion (periplasm) (2AGPG180tipp)
   2-Acyl-sn-glycero-3-phosphoglycerol (n-C18:0) [periplasm] → 2-Acyl-sn-glycero-3-phosphoglycerol (n-C18:0) [cytosol]
   Genes: k141_262_38

26. 2-Acyl-sn-glycero-3-phosphoglycerol (n-C18:1) transporter via facilitated diffusion (periplasm) (2AGPG181tipp)
   2-Acyl-sn-glycero-3-phosphoglycerol (n-C18:1) [periplasm] → 2-Acyl-sn-glycero-3-phosphoglycerol (n-C18:1) [cytosol]
   Genes: k141_262_38

27. 2 ketogluconate transporter (2DHGLCNkt_tpp)
   2-Dehydro-D-gluconate [periplasm] + H+ [periplasm] → 2-Dehydro-D-gluconate [cytosol] + H+ [cytosol]
   Genes: k141_33_8

28. D Glycerate 2 phosphate phosphate antiporter periplasm (2PGt6pp)
   D-Glycerate 2-phosphate [periplasm] + Phosphate [cytosol] → D-Glycerate 2-phosphate [cytosol] + Phosphate [periplasm]
   Genes: k141_128_54

29. H+/Isovalerate symport (periplasm) (3MBt2pp)
   3-Methylbutanoic acid [periplasm] + H+ [periplasm] → 3-Methylbutanoic acid [cytosol] + H+ [cytosol]
   Genes: k141_47_137

30. Na+/Isovalerate symport (periplasm) (3MBt4pp)
   3-Methylbutanoic acid [periplasm] + Sodium [periplasm] → 3-Methylbutanoic acid [cytosol] + Sodium [cytosol]
   Genes: k141_47_137

31. 3OXOADPt LPAREN pp RPAREN (3OXOADPt_pp)
   3-Oxoadipate [periplasm] + H+ [periplasm] → 3-Oxoadipate [cytosol] + H+ [cytosol]
   Genes: k141_270_68

32. 3 Phospho D glycerate phosphate antiporter periplasm (3PGt6pp)
   3-Phospho-D-glycerate [periplasm] + Phosphate [cytosol] → 3-Phospho-D-glycerate [cytosol] + Phosphate [periplasm]
   Genes: k141_128_54

33. P-aminobenzoyl glutamate:H+ symporter (4ABZGLUtr)
   4-aminobenzoyl-glutamate [periplasm] + H+ [periplasm] → 4-aminobenzoyl-glutamate [cytosol] + H+ [cytosol]
   Genes: k141_261_79

34. 4 hydroxyphenylacetate transport in via proton symport periplasm (4HOXPACt2pp)
   4-Hydroxyphenylacetate [periplasm] + H+ [periplasm] → 4-Hydroxyphenylacetate [cytosol] + H+ [cytosol]
   Genes: k141_128_42

35. 4 hydroxyphenylacetate transport in via proton symport periplasm (4HOXPACt2pp_1)
   4 Hydroxyphenylacetic acid C8H8O3 [periplasm] + H+ [periplasm] → 4 Hydroxyphenylacetic acid C8H8O3 [cytosol] + H+ [cytosol]
   Genes: k141_128_61

36. 4-hydroxy-L-threonine transport (4HTHRtrpp)
   4-Hydroxy-L-threonine [periplasm] + H+ [periplasm] → 4-Hydroxy-L-threonine [cytosol] + H+ [cytosol]
   Genes: k141_92_21

37. 5-Dehydro-D-gluconate transport via proton symport, reversible (periplasm) (5DGLCNt2rpp)
   5-Dehydro-D-gluconate [periplasm] + H+ [periplasm] → 5-Dehydro-D-gluconate [cytosol] + H+ [cytosol]
   Genes: k141_156_73

38. 5-Methylthio-D-ribose transport via proton symport (periplasm) (5MTRtpp)
   5-Methylthio-D-ribose [periplasm] + H+ [periplasm] → 5-Methylthio-D-ribose [cytosol] + H+ [cytosol]

39. Acetoacetate transport via proton symport  (periplasm) (ACACt2pp)
   Acetoacetate [periplasm] + H+ [periplasm] → Acetoacetate [cytosol] + H+ [cytosol]
   Genes: k141_128_33

40. Acetaldehyde reversible transport (periplasm) (ACALDtpp)
   Acetaldehyde [periplasm] ⇌ Acetaldehyde [cytosol]
   Genes: none (spontaneous)

41. N-acetylneuraminate proton symport (periplasm) (ACNAMt2pp)
   N-Acetylneuraminate [periplasm] + H+ [periplasm] → N-Acetylneuraminate [cytosol] + H+ [cytosol]
   Genes: k141_49_4

42. Citrate transport via sodium symport  periplasm (ACONCt4pp)
   Cis-Aconitate [periplasm] + Sodium [periplasm] → Cis-Aconitate [cytosol] + Sodium [cytosol]
   Genes: k141_78_73

43. Cisaconitate transport periplasm (ACONCtupp)
   Cis-Aconitate [periplasm] → Cis-Aconitate [cytosol]
   Genes: k141_78_73

44. O-Acetyl-L-serine export via facilitated transport (ACSERtpp)
   O-Acetyl-L-serine [cytosol] → O-Acetyl-L-serine [periplasm]
   Genes: k141_115_30 or k141_270_59

45. Acetate reversible transport via proton symport (periplasm) (ACt2rpp)
   Acetate [periplasm] + H+ [periplasm] → Acetate [cytosol] + H+ [cytosol]
   Genes: k141_273_104 or k141_47_137

46. Na+/Acetate symport (periplasm) (ACt4pp)
   Acetate [periplasm] + Sodium [periplasm] → Acetate [cytosol] + Sodium [cytosol]
   Genes: k141_47_137

47. Acetate transport in via proton symport (ACt5pp)
   Acetate [periplasm] + 2 H+ [periplasm] → Acetate [cytosol] + 2 H+ [cytosol]
   Genes: k141_279_8

48. Adenine transport via proton symport (reversible) (periplasm) (ADEt2rpp)
   Adenine [periplasm] + H+ [periplasm] → Adenine [cytosol] + H+ [cytosol]
   Genes: k141_23_33 or k141_274_11

49. Adenosine transport in via proton symport (periplasm) (ADNt2pp)
   Adenosine [periplasm] + H+ [periplasm] → Adenosine [cytosol] + H+ [cytosol]
   Genes: k141_14_40 or k141_150_18

50. AEP transport via ABC system periplasm (AEPabcpp)
   2-Aminoethylphosphonate [periplasm] + ATP [cytosol] + H2O [cytosol] → 2-Aminoethylphosphonate [cytosol] + ADP [cytosol] + H+ [cytosol] + Phosphate [cytosol]
   Genes: k141_263_19 or (k141_273_45 and k141_275_113) or (k141_47_95 and k141_47_97)

51. Aminoimidazole riboside facilitated transport periplasm (AIRStpp)
   Aminoimidazole-riboside [periplasm] ⇌ Aminoimidazole-riboside [cytosol]

52. 2-oxoglutarate reversible transport via symport (periplasm) (AKGt2rpp)
   2-Oxoglutarate [periplasm] + H+ [periplasm] → 2-Oxoglutarate [cytosol] + H+ [cytosol]
   Genes: k141_270_68

53. D-alanyl-D-alanine (DalaDala) transport via ABC system (periplasm) (ALAALAabcpp)
   D-Alanyl-D-alanine [periplasm] + ATP [cytosol] + H2O [cytosol] → ADP [cytosol] + D-Alanyl-D-alanine [cytosol] + H+ [cytosol] + Phosphate [cytosol]
   Genes: (k141_266_15 and k141_266_16 and k141_266_17 and k141_266_19) or (k141_221_10 and k141_221_12 and k141_221_7 and k141_221_8 and k141_221_9) or (k141_266_15 and k141_266_16 and k141_266_17 and k141_266_18 and k141_266_19)

54. Allantoin transport in via proton symport (periplasm) (ALLTNt2rpp)
   Allantoin [periplasm] + H+ [periplasm] → Allantoin [cytosol] + H+ [cytosol]
   Genes: k141_108_4

55. D-allose transport via ABC system (periplasm) (ALLabcpp)
   D-Allose [periplasm] + ATP [cytosol] + H2O [cytosol] → ADP [cytosol] + D-Allose [cytosol] + H+ [cytosol] + Phosphate [cytosol]
   Genes: k141_47_112 and k141_47_113 and k141_47_114

56. Ampicilin transport  periplasm (APCtpp)
   Ampicillin [periplasm] → Ampicillin [cytosol]

57. L-asparagine reversible transport via proton symport (periplasm) (ASNt2rpp)
   L-Asparagine [periplasm] + H+ [periplasm] → L-Asparagine [cytosol] + H+ [cytosol]
   Genes: k141_234_4

58. Arsenite efflux via ATP hydrolysis (periplasm) (ASO3t8pp), EC 3.6.3.16
   Arsenite [cytosol] + ATP [cytosol] + H2O [cytosol] → ADP [cytosol] + Arsenite [periplasm] + H+ [cytosol] + Phosphate [cytosol]
   Genes: k141_156_178

59. Arsenate reversible transport via symport (periplasm) (ASO4rt2rpp)
   Arsenate [periplasm] + H+ [periplasm] → Arsenate [cytosol] + H+ [cytosol]
   Genes: k141_122_2 or k141_156_158

60. L-aspartate transport via ABC system (periplasm) (ASPabcpp), EC 3.6.3.21
   L-Aspartate [periplasm] + ATP [cytosol] + H2O [cytosol] → ADP [cytosol] + L-Aspartate [cytosol] + H+ [cytosol] + Phosphate [cytosol]
   Genes: (k141_240_16 and k141_240_17 and k141_240_18 and k141_240_19) or (k141_37_1 and k141_37_2 and k141_37_3 and k141_37_4)

61. L-aspartate uptake via facillitated diffusion (ASPtpp)
   L-Aspartate [periplasm] ⇌ L-Aspartate [cytosol]
   Genes: k141_152_10

62. Succinate:aspartate antiporter (periplasm) (SUCASPtpp)
   L-Aspartate [periplasm] + Succinate [cytosol] ⇌ L-Aspartate [cytosol] + Succinate [periplasm]
   Genes: k141_165_8 or k141_47_63 or k141_47_78

63. Succinate transport via diffusion in (periplasm) (SUCCt1pp)
   Succinate [periplasm] ⇌ Succinate [cytosol]
   Genes: k141_152_10

64. Citrate transport via succinate antiport (periplasm) (CITt7pp)
   Citrate [periplasm] + Succinate [cytosol] → Citrate [cytosol] + Succinate [periplasm]
   Genes: k141_165_17

65. Succinate transport via proton symport (2 H) (periplasm) (SUCCt2_2pp)
   2 H+ [periplasm] + Succinate [periplasm] → 2 H+ [cytosol] + Succinate [cytosol]
   Genes: k141_273_104 or k141_279_8

66. Succinate:fumarate antiporter (periplasm) (SUCFUMtpp)
   Fumarate [periplasm] + Succinate [cytosol] ⇌ Fumarate [cytosol] + Succinate [periplasm]
   Genes: k141_165_8 or k141_47_63 or k141_47_78

67. Fumarate transport via diffusion in (periplasm) (FUMt1pp)
   Fumarate [periplasm] ⇌ Fumarate [cytosol]
   Genes: k141_152_10

68. Succintate transport via proton symport (3 H) (periplasm) (SUCCt2_3pp)
   3 H+ [periplasm] + Succinate [periplasm] → 3 H+ [cytosol] + Succinate [cytosol]
   Genes: k141_47_63 or k141_47_78

69. Succinate:malate antiporter (periplasm) (SUCMALtpp)
   L-Malate [periplasm] + Succinate [cytosol] ⇌ L-Malate [cytosol] + Succinate [periplasm]
   Genes: k141_165_8 or k141_47_63 or k141_47_78

70. Succinate:D-tartrate antiporter (periplasm) (SUCTARTtpp)
   Succinate [cytosol] + D-tartrate [periplasm] ⇌ Succinate [periplasm] + D-tartrate [cytosol]
   Genes: k141_47_78

71. Tartrate/succinate antiporter (periplasm) (TARTRt7pp)
   Succinate [cytosol] + L-tartrate [periplasm] ⇌ Succinate [periplasm] + L-tartrate [cytosol]
   Genes: k141_43_16

72. Aspartate transport via proton symport (2 H) (periplasm) (ASPt2_2pp)
   L-Aspartate [periplasm] + 2 H+ [periplasm] → L-Aspartate [cytosol] + 2 H+ [cytosol]
   Genes: k141_279_8

73. L-asparate transport via proton symport (3 H) (periplasm) (ASPt2_3pp)
   L-Aspartate [periplasm] + 3 H+ [periplasm] → L-Aspartate [cytosol] + 3 H+ [cytosol]
   Genes: k141_47_63 or k141_47_78

74. L-aspartate transport in via proton symport (periplasm) (ASPt2pp)
   L-Aspartate [periplasm] + H+ [periplasm] → L-Aspartate [cytosol] + H+ [cytosol]
   Genes: k141_47_127

75. Beta-alanine transport in via proton symport (periplasm) (BALAt2pp)
   Beta-Alanine [periplasm] + H+ [periplasm] → Beta-Alanine [cytosol] + H+ [cytosol]
   Genes: k141_22_12 or k141_45_6 or k141_78_31

76. Butanesulfonate transport via ABC system (periplasm) (BUTSO3abcpp)
   ATP [cytosol] + Butanesulfonate [periplasm] + H2O [cytosol] → ADP [cytosol] + Butanesulfonate [cytosol] + H+ [cytosol] + Phosphate [cytosol]
   Genes: k141_19_28 or k141_237_21 or (k141_19_25 and k141_19_28) or (k141_19_26 and k141_237_21) or (k141_19_25 and k141_19_26 and k141_19_28) or (k141_237_20 and k141_237_21 and k141_237_22)

77. Butyrate transport via proton symport, reversible (periplasm) (BUTt2rpp)
   Butyrate (n-C4:0) [periplasm] + H+ [periplasm] → Butyrate (n-C4:0) [cytosol] + H+ [cytosol]
   Genes: k141_128_33 or k141_47_137

78. Butyrate transport via sodium symport (periplasm) (BUTt4pp)
   Butyrate (n-C4:0) [periplasm] + Sodium [periplasm] → Butyrate (n-C4:0) [cytosol] + Sodium [cytosol]
   Genes: k141_47_137

79. Benzoate transport in via proton symport (periplasm) (BZt1pp)
   Benzoate [periplasm] + H+ [periplasm] → Benzoate [cytosol] + H+ [cytosol]
   Genes: k141_237_12

80. Benzoate transport in via proton symport  2H (BZt2_pp)
   Benzoate [periplasm] + 2 H+ [periplasm] → Benzoate [cytosol] + 2 H+ [cytosol]
   Genes: k141_279_8

81. Calcium transport via ABC system (periplasm) (CA2abcpp), EC 3.6.3.8
   ATP [cytosol] + Calcium [periplasm] + H2O [cytosol] → ADP [cytosol] + Calcium [cytosol] + H+ [cytosol] + Phosphate [cytosol]
   Genes: k141_207_9

82. L-Cysteinylglycine (Cys-Gly) transport via ABC system (periplasm) (CGLYabcpp)
   ATP [cytosol] + Cys Gly [periplasm] + H2O [cytosol] → ADP [cytosol] + Cys Gly [cytosol] + H+ [cytosol] + Phosphate [cytosol]
   Genes: k141_221_10 and k141_221_12 and k141_221_7 and k141_221_8 and k141_221_9

83. Choline transport via ABC system (periplasm) (CHLabcpp)
   ATP [cytosol] + Choline [periplasm] + H2O [cytosol] → ADP [cytosol] + Choline [cytosol] + H+ [cytosol] + Phosphate [cytosol]
   Genes: (k141_45_22 and k141_45_23) or (k141_73_13 and k141_73_14) or (k141_73_13 and k141_73_14 and k141_73_15) or (k141_73_13 and k141_73_14 and k141_73_15 and k141_73_16)

84. Choline transport via proton symport (periplasm) (CHLt2pp)
   Choline [periplasm] + H+ [periplasm] → Choline [cytosol] + H+ [cytosol]
   Genes: k141_52_108

85. Choline  sodium cotransport (CHOLt4ipp)
   Choline [periplasm] + Sodium [periplasm] → Choline [cytosol] + Sodium [cytosol]
   Genes: k141_273_71 or k141_52_108

86. Citrate transport via sodium symport  periplasm (CITt4pp_1)
   Citrate [periplasm] + Sodium [periplasm] → Citrate [cytosol] + Sodium [cytosol]
   Genes: k141_78_73

87. Citrate proton symport periplasm (CITt_kt)
   Citrate [periplasm] + H+ [periplasm] → Citrate [cytosol] + H+ [cytosol]
   Genes: k141_15_11 or k141_270_68

88. Citrate transport periplasm (CITtupp)
   Citrate [periplasm] → Citrate [cytosol]
   Genes: k141_78_73

89. Chloramphenicol transport via diffusion  periplasm to cytosol (CMt2ppi)
   Chloramphenicol [periplasm] → Chloramphenicol [cytosol]

90. CO2 transporter via diffusion (periplasm) (CO2tpp)
   CO2 [periplasm] ⇌ CO2 [cytosol]
   Genes: none (spontaneous)

91. Coprogen transport via ABC system (periplasm) (CPGNabcpp)
   ATP [cytosol] + Coprogen [periplasm] + H2O [cytosol] → ADP [cytosol] + Coprogen [cytosol] + H+ [cytosol] + Phosphate [cytosol]
   Genes: k141_31_18 and k141_31_19 and k141_31_20

92. Creatine transport via proton symport  reversible  periplasm (CREATtpp)
   Creatine cytosol [periplasm] + H+ [periplasm] → Creatine cytosol [cytosol] + H+ [cytosol]
   Genes: k141_47_90

93. L-carnitine transport via ABC system (periplasm) (CRNabcpp)
   ATP [cytosol] + L-Carnitine [periplasm] + H2O [cytosol] → ADP [cytosol] + L-Carnitine [cytosol] + H+ [cytosol] + Phosphate [cytosol]
   Genes: (k141_45_22 and k141_45_23) or (k141_73_13 and k141_73_14) or (k141_45_22 and k141_45_23 and k141_45_24)

94. L-carnitine outward transport (H+ antiport) (CRNt2rpp)
   L-Carnitine [periplasm] + H+ [periplasm] → L-Carnitine [cytosol] + H+ [cytosol]
   Genes: k141_47_90

95. Carnitine/butyrobetaine antiporter (periplasm) (CRNt7pp)
   L-Carnitine [periplasm] + Gamma-butyrobetaine [cytosol] → L-Carnitine [cytosol] + Gamma-butyrobetaine [periplasm]
   Genes: k141_273_71

96. Cytosine transport in via proton symport (periplasm) (CSNt2pp)
   Cytosine [periplasm] + H+ [periplasm] → Cytosine [cytosol] + H+ [cytosol]
   Genes: k141_78_63

97. Crotonobetaine transport via ABC system (periplasm) (CTBTabcpp)
   ATP [cytosol] + Crotonobetaine [periplasm] + H2O [cytosol] → ADP [cytosol] + Crotonobetaine [cytosol] + H+ [cytosol] + Phosphate [cytosol]
   Genes: k141_45_22 and k141_45_23 and k141_45_24

98. Cronobetaine outward transport (H+ antiport) (CTBTt2rpp)
   Crotonobetaine [periplasm] + H+ [periplasm] ⇌ Crotonobetaine [cytosol] + H+ [cytosol]
   Genes: k141_47_90

99. Copper transport via ABC system (periplasm) (CUabcpp), EC 3.6.3.4
   ATP [cytosol] + Copper [periplasm] + H2O [cytosol] → ADP [cytosol] + Copper [cytosol] + H+ [cytosol] + Phosphate [cytosol]
   Genes: k141_108_33 or (k141_225_4 and k141_272_46)

100. Cyanate transport via proton symport  periplasm (CYANt2pp)
   Hydrogen cyanide [periplasm] + H+ [periplasm] → Hydrogen cyanide [cytosol] + H+ [cytosol]
   Genes: k141_52_98

101. Cyanate transport via proton symport (periplasm) (CYNTt2pp)
   Cyanate [periplasm] + H+ [periplasm] → Cyanate [cytosol] + H+ [cytosol]

102. D-cysteine uptake via ABC system (periplasm) (CYSDabcpp)
   ATP [cytosol] + D-Cysteine [periplasm] + H2O [cytosol] → ADP [cytosol] + D-Cysteine [cytosol] + H+ [cytosol] + Phosphate [cytosol]

103. Cytidine transport in via proton symport (periplasm) (CYTDt2pp)
   Cytidine [periplasm] + H+ [periplasm] → Cytidine [cytosol] + H+ [cytosol]
   Genes: k141_14_40 or k141_150_18

104. Co transport via diffusion (periplasm to cytosol) (Cotpp)
   Carbon monoxide [periplasm] ⇌ Carbon monoxide [cytosol]
   Genes: none (spontaneous)

105. Deoxyadenosine transport in via proton symport (periplasm) (DADNt2pp)
   Deoxyadenosine [periplasm] + H+ [periplasm] → Deoxyadenosine [cytosol] + H+ [cytosol]
   Genes: k141_14_40 or k141_150_18

106. D-alanine transport via ABC peptide transporter (DALAabcpp)
   D-Alanine [periplasm] + ATP [cytosol] + H2O [cytosol] → ADP [cytosol] + D-Alanine [cytosol] + H+ [cytosol] + Phosphate [cytosol]
   Genes: k141_156_113 and k141_156_114 and k141_156_115 and k141_156_116 and k141_156_119

107. D-alanine transport in via proton symport (periplasm) (DALAt2pp)
   D-Alanine [periplasm] + H+ [periplasm] → D-Alanine [cytosol] + H+ [cytosol]
   Genes: k141_22_12 or k141_78_31

108. M-diaminopimelic acid ABC transport (periplasm) (DAPabcpp)
   Meso-2,6-Diaminoheptanedioate [periplasm] + ATP [cytosol] + H2O [cytosol] → Meso-2,6-Diaminoheptanedioate [cytosol] + ADP [cytosol] + H+ [cytosol] + Phosphate [cytosol]
   Genes: k141_272_100

109. Deoxycytidine transport in via proton symport (periplasm) (DCYTt2pp)
   Deoxycytidine [periplasm] + H+ [periplasm] → Deoxycytidine [cytosol] + H+ [cytosol]
   Genes: k141_14_40 or k141_150_18

110. 2-dehydro-3-deoxy-D-gluconate transport via proton symport, reversible (periplasm) (DDGLCNt2rpp)
   2-Dehydro-3-deoxy-D-gluconate [periplasm] + H+ [periplasm] → 2-Dehydro-3-deoxy-D-gluconate [cytosol] + H+ [cytosol]
   Genes: k141_74_10 or k141_74_11

111. Deoxyguanosine transport in via proton symport (periplasm) (DGSNt2pp)
   Deoxyguanosine [periplasm] + H+ [periplasm] → Deoxyguanosine [cytosol] + H+ [cytosol]
   Genes: k141_14_40

112. Dihydroxyacetone transport via facilitated diffusion (periplasm) (DHAtpp)
   Dihydroxyacetone [periplasm] ⇌ Dihydroxyacetone [cytosol]

113. Deoxyinosine transport in via proton symport (periplasm) (DINSt2pp)
   Deoxyinosine [periplasm] + H+ [periplasm] → Deoxyinosine [cytosol] + H+ [cytosol]
   Genes: k141_14_40

114. Deoxy D ribose transport via proton symport periplasm (DRIBtpp)
   Deoxyribose [periplasm] + H+ [periplasm] → Deoxyribose [cytosol] + H+ [cytosol]
   Genes: k141_262_75

115. D-serine transport in via proton symport (periplasm) (DSERt2pp)
   H+ [periplasm] + D-Serine [periplasm] → H+ [cytosol] + D-Serine [cytosol]
   Genes: k141_22_12 or k141_78_31

116. Deoxyuridine transport in via proton symport (periplasm) (DURIt2pp)
   Deoxyuridine [periplasm] + H+ [periplasm] → Deoxyuridine [cytosol] + H+ [cytosol]
   Genes: k141_14_40 or k141_150_18

117. 1-deoxy-d-xyluose transport (DXYLUDtpp)
   1-deoxy-D-xylulose [periplasm] + H+ [periplasm] → 1-deoxy-D-xylulose [cytosol] + H+ [cytosol]

118. D-lactate transport via proton symport (periplasm) (D_LACt2pp)
   H+ [periplasm] + D-Lactate [periplasm] → H+ [cytosol] + D-Lactate [cytosol]
   Genes: k141_274_60 or k141_36_41

119. Ethanolamine transport in via proton symport (ETHAt2pp)
   Ethanolamine [periplasm] + H+ [periplasm] → Ethanolamine [cytosol] + H+ [cytosol]
   Genes: k141_263_40

120. Ethanesulfonate transport via ABC system (periplasm) (ETHSO3abcpp)
   ATP [cytosol] + Ethanesulfonate [periplasm] + H2O [cytosol] → ADP [cytosol] + Ethanesulfonate [cytosol] + H+ [cytosol] + Phosphate [cytosol]
   Genes: k141_19_28 or k141_237_21 or (k141_19_25 and k141_19_28) or (k141_19_26 and k141_237_21) or (k141_19_25 and k141_19_26 and k141_19_28) or (k141_237_20 and k141_237_21 and k141_237_22)

121. Ethanol reversible transport via diffusion (periplasm) (ETOHtrpp)
   Ethanol [periplasm] ⇌ Ethanol [cytosol]
   Genes: none (spontaneous)

122. Fructose-6-phosphate transport via phosphate antiport (periplasm) (F6Pt6_2pp)
   D-Fructose 6-phosphate [periplasm] + 2 Phosphate [cytosol] → D-Fructose 6-phosphate [cytosol] + 2 Phosphate [periplasm]
   Genes: k141_236_3

123. Fatty-acid--CoA ligase (butanoate transport via vectoral Co-A coupling) (FACOAL40t2pp)
   ATP [cytosol] + Butyrate (n-C4:0) [periplasm] + CoA [cytosol] + H+ [periplasm] → AMP [cytosol] + Butanoyl-CoA [cytosol] + H+ [cytosol] + Diphosphate [cytosol]
   Genes: k141_52_6

124. Fatty-acid--CoA ligase (isovalerate transport via vectoral Co-A coupling) (FACOAL50It2pp)
   3-Methylbutanoic acid [periplasm] + ATP [cytosol] + CoA [cytosol] + H+ [periplasm] → AMP [cytosol] + H+ [cytosol] + Isovaleryl-CoA [cytosol] + Diphosphate [cytosol]
   Genes: k141_52_6

125. Fatty-acid--CoA ligase (pentanoate / valerate transport via vectoral Co-A coupling) (FACOAL50t2pp)
   ATP [cytosol] + CoA [cytosol] + H+ [periplasm] + Pentanoate [periplasm] → AMP [cytosol] + H+ [cytosol] + Diphosphate [cytosol] + Pentanoyl-CoA [cytosol]
   Genes: k141_52_112 or k141_52_6

126. FAD transporter, periplasm (FADt)
   FAD [cytosol] → FAD [periplasm]
   Genes: k141_15_8

127. Formaldehyde transport via diffusion (periplasm) (FALDtpp)
   Formaldehyde [periplasm] ⇌ Formaldehyde [cytosol]
   Genes: none (spontaneous)

128. Iron (III) transport via ABC system (GTP) (periplasm) (FE3Gabcpp)
   Iron (Fe3+) [periplasm] + GTP [cytosol] + H2O [cytosol] → Iron (Fe3+) [cytosol] + GDP [cytosol] + H+ [cytosol] + Phosphate [cytosol]
   Genes: k141_156_68

129. Enterochelin transport2 via ABC system periplasm (FEENTER2tpp)
   ATP [cytosol] + Enterochelin [cytosol] + H2O [cytosol] → ADP [cytosol] + Enterochelin [periplasm] + H+ [cytosol] + Phosphate [cytosol]
   Genes: k141_19_6 or k141_217_13

130. Enterochelin transport (secretion) (FEENTERtpp)
   Enterochelin [cytosol] + H+ [periplasm] → Enterochelin [periplasm] + H+ [cytosol]
   Genes: k141_165_37

131. FMN transporter, periplasm (FMNt)
   FMN C17H19N4O9P [cytosol] → FMN C17H19N4O9P [periplasm]
   Genes: k141_15_8

132. Formamide transport (FOAMtrpp)
   Formamide [cytosol] ⇌ Formamide [periplasm]

133. D-fructuronate transport via proton symport, reversible (periplasm) (FRUURt2rpp)
   D-Fructuronate [periplasm] + H+ [periplasm] → D-Fructuronate [cytosol] + H+ [cytosol]
   Genes: k141_238_11

134. L-fucose transport via proton symport (periplasm) (FUCtpp)
   L-Fucose [periplasm] + H+ [periplasm] → L-Fucose [cytosol] + H+ [cytosol]
   Genes: k141_262_75

135. Fumarate transport via proton symport (2 H) (periplasm) (FUMt2_2pp)
   Fumarate [periplasm] + 2 H+ [periplasm] → Fumarate [cytosol] + 2 H+ [cytosol]
   Genes: k141_279_8

136. Fumarate transport via proton symport (3 H) (periplasm) (FUMt2_3pp)
   Fumarate [periplasm] + 3 H+ [periplasm] → Fumarate [cytosol] + 3 H+ [cytosol]
   Genes: k141_165_8 or k141_47_63 or k141_47_78

137. Sn-glycerol-3-phosphocholine transport via ABC system (periplasm) (G3PCabcpp)
   ATP [cytosol] + Sn-Glycero-3-phosphocholine [periplasm] + H2O [cytosol] → ADP [cytosol] + Sn-Glycero-3-phosphocholine [cytosol] + H+ [cytosol] + Phosphate [cytosol]
   Genes: k141_156_108 and k141_156_109 and k141_156_110 and k141_156_111

138. Sn-glycerol-3-phosphoethanolamine transport via ABC system (periplasm) (G3PEabcpp)
   ATP [cytosol] + Sn-Glycero-3-phosphoethanolamine [periplasm] + H2O [cytosol] → ADP [cytosol] + Sn-Glycero-3-phosphoethanolamine [cytosol] + H+ [cytosol] + Phosphate [cytosol]
   Genes: k141_156_108 and k141_156_109 and k141_156_110 and k141_156_111

139. Sn-glycerol-3-phosphoglycerol transport via ABC system (periplasm) (G3PGabcpp)
   ATP [cytosol] + Glycerophosphoglycerol [periplasm] + H2O [cytosol] → ADP [cytosol] + Glycerophosphoglycerol [cytosol] + H+ [cytosol] + Phosphate [cytosol]
   Genes: k141_156_108 and k141_156_109 and k141_156_110 and k141_156_111

140. Sn-glycerol-3-phosphoethanolamine transport via ABC system (periplasm) (G3PIabcpp)
   ATP [cytosol] + Sn-Glycero-3-phospho-1-inositol [periplasm] + H2O [cytosol] → ADP [cytosol] + Sn-Glycero-3-phospho-1-inositol [cytosol] + H+ [cytosol] + Phosphate [cytosol]
   Genes: k141_156_108 and k141_156_109 and k141_156_110 and k141_156_111

141. Sn-glycerol-3-phosphoserine transport via ABC system (periplasm) (G3PSabcpp)
   ATP [cytosol] + Glycerophosphoserine [periplasm] + H2O [cytosol] → ADP [cytosol] + Glycerophosphoserine [cytosol] + H+ [cytosol] + Phosphate [cytosol]
   Genes: k141_156_108 and k141_156_109 and k141_156_110 and k141_156_111

142. Glucose-6-phosphate transport via phosphate antiport (periplasm) (G6Pt6_2pp)
   D-Glucose 6-phosphate [periplasm] + 2 Phosphate [cytosol] → D-Glucose 6-phosphate [cytosol] + 2 Phosphate [periplasm]
   Genes: k141_236_3

143. L-galactonate transport via proton symport (periplasm) (GALCTNLt2pp)
   L-Galactonate [periplasm] + H+ [periplasm] → L-Galactonate [cytosol] + H+ [cytosol]
   Genes: k141_176_2 or k141_74_67

144. D-galactonate transport via proton symport (periplasm) (GALCTNt2pp)
   D-Galactonate [periplasm] + H+ [periplasm] → D-Galactonate [cytosol] + H+ [cytosol]
   Genes: k141_33_8

145. D-galactarte transport via proton symport, reversible (periplasm) (GALCTt2rpp)
   D-Galactarate [periplasm] + H+ [periplasm] → D-Galactarate [cytosol] + H+ [cytosol]
   Genes: k141_128_61 or k141_262_87 or k141_33_8 or k141_92_29

146. D-galacturonate transport via proton symport, reversible (periplasm) (GALURt2rpp)
   D-Galacturonate [periplasm] + H+ [periplasm] → D-Galacturonate [cytosol] + H+ [cytosol]
   Genes: k141_235_5 or (k141_14_29 and k141_14_31)

147. D-galactose transport via ABC system (periplasm) (GALabcpp), EC 3.6.3.17
   ATP [cytosol] + D-Galactose [periplasm] + H2O [cytosol] → ADP [cytosol] + D-Galactose [cytosol] + H+ [cytosol] + Phosphate [cytosol]
   Genes: (k141_199_15 and k141_199_16 and k141_199_17) or (k141_207_21 and k141_207_22 and k141_207_24) or (k141_207_21 and k141_207_22 and k141_207_23 and k141_207_24)

148. D-galactose transport in via proton symport (periplasm) (GALt2pp)
   D-Galactose [periplasm] + H+ [periplasm] → D-Galactose [cytosol] + H+ [cytosol]
   Genes: k141_14_16